AGORA2 Klebsiella pneumoniae subsp pneumoniae WGLW2: Nucleotide interconversion
Organism: Klebsiella pneumoniae subsp pneumoniae WGLW2
76 reactions and 72 genes.
Reactions are grouped by the subsystem they have in other AGORA2 strains.

1. 2,3-Cyclic UMP 3-nucleotidohydrolase, EC 3.1.4.16
   2,3-cyclic UMP(1-) + H2O => 3-UMP(2-) + H+  (cytoplasm)
   Genes: HMPREF1306_RS24925

2. 2,3-Cyclic CMP 3-nucleotidohydrolase, EC 3.1.4.16
   2,3-Cyclic CMP + H2O => 3-cmp + H+  (cytoplasm)
   Genes: HMPREF1306_RS24925

3. 2,3-Cyclic AMP 3-nucleotidohydrolase, EC 3.1.4.16
   2,3-Cyclic AMP + H2O => 3-AMP(2-) + H+  (cytoplasm)
   Genes: HMPREF1306_RS24925

4. 2,3-Cyclic GMP 3-nucleotidohydrolase, EC 3.1.4.16
   2,3-Cyclic GMP + H2O => 3-GMP + H+  (cytoplasm)
   Genes: HMPREF1306_RS24925

5. Adenylate Kinase, EC 2.7.4.3
   AMP + ATP <=> 2 ADP  (cytoplasm)
   Genes: WP_002892184.1 or WP_004180132.1 or HMPREF1306_RS21515

6. Adenylate Cyclase, EC 4.6.1.1
   ATP => 3,5-cyclic AMP(1-) + Diphosphate  (cytoplasm)
   Genes: HMPREF1306_RS02390 or WP_002883383.1 or HMPREF1306_RS06460 or HMPREF1306_RS02390 or WP_002883383.1 or HMPREF1306_RS06460

7. 3, 5-Cyclic-Nucleotide Phosphodiesterase, EC 3.1.4.17, 3.1.4.53
   3,5-cyclic AMP(1-) + H2O => AMP + H+  (cytoplasm)
   Genes: HMPREF1306_RS06525 or HMPREF1306_RS24570

8. ADPribose Diphosphatase, EC 3.6.1.13
   ADPribose + H2O => AMP + 2 H+ + alpha-D-Ribose 5-phosphate  (cytoplasm)
   Genes: HMPREF1306_RS06515 or WP_004181557.1

9. AMP nucleosidase, EC 3.2.2.4
   AMP + H2O => Adenine + alpha-D-Ribose 5-phosphate  (cytoplasm)
   Genes: WP_004148975.1 or HMPREF1306_RS11370

10. adenine deaminase, EC 3.5.4.2
   Adenine + H2O + H+ => Hypoxanthine + Ammonium  (cytoplasm)
   Genes: WP_004180597.1 or HMPREF1306_RS10865

11. Purine-Nucleoside Phosphorylase (Adenosine), EC 2.4.2.1
   Adenosine + phosphate <=> Adenine + alpha-D-Ribose 1-phosphate  (cytoplasm)
   Genes: HMPREF1306_RS23810 or WP_002887789.1

12. Purine-Nucleoside Phosphorylase (Xanthosine), EC 2.4.2.-, 2.4.2.1
   phosphate + xanthosine <=> alpha-D-Ribose 1-phosphate + Xanthine  (cytoplasm)
   Genes: HMPREF1306_RS23810 or WP_002887789.1

13. Ap4A hydrolase, EC 3.6.1.41
   P(1),P(4)-bis(5-adenosyl) tetraphosphate(4-) + H2O => 2 ADP + 2 H+  (cytoplasm)
   Genes: HMPREF1306_RS23560

14. 3, 5-Bisphosphate Nucleotidase, EC 3.1.3.7, 3.1.3.97
   H2O + adenosine 3,5-bismonophosphate(4-) => AMP + phosphate  (cytoplasm)
   Genes: HMPREF1306_RS24920

15. 3,5-Cyclic-nucleotide 5-nucleotidohydrolase
   3,5-Cyclic nucleotide + H2O <=> Nucleoside 5-phosphate  (cytoplasm)
   Genes: HMPREF1306_RS06525 or HMPREF1306_RS24570

16. ATPcytidine 5-Phosphotransferase, EC 2.7.1.213, 2.7.1.48
   ATP + Cytidine => ADP + CMP + H+  (cytoplasm)
   Genes: HMPREF1306_RS11045 or WP_002912442.1 or HMPREF1306_RS07900 or WP_004181132.1

17. cytidine kinase (GTP), EC 2.7.1.213, 2.7.1.48
   Cytidine + GTP => CMP + GDP + H+  (cytoplasm)
   Genes: HMPREF1306_RS11045 or WP_002912442.1 or HMPREF1306_RS07900 or WP_004181132.1

18. Cytidylate Kinase (CMP), EC 2.7.4.14, 2.7.4.25
   ATP + CMP <=> ADP + CDP  (cytoplasm)
   Genes: HMPREF1306_RS18830 or WP_002898160.1

19. Nucleoside-Diphosphate Kinase (ATP:CDP), EC 2.7.4.6
   ATP + CDP <=> ADP + CTP  (cytoplasm)
   Genes: HMPREF1306_RS09335 or WP_004144312.1

20. dCTP deaminase, EC 3.5.4.13
   CTP + H2O + H+ => Ammonium + UTP  (cytoplasm)
   Genes: WP_004151145.1 or HMPREF1306_RS11050

21. CTP Synthase (NH3), EC 6.3.4.2
   ATP + Ammonium + UTP => ADP + CTP + 2 H+ + phosphate  (cytoplasm)
   Genes: HMPREF1306_RS17605 or HMPREF1306_RS08060 or WP_004144895.1 or HMPREF1306_RS05900

22. ribonucleoside-triphosphate reductase (CTP), EC 1.17.4.2
   CTP + Reduced thioredoxin => dCTP + H2O + Oxidized thioredoxin  (cytoplasm)
   Genes: HMPREF1306_RS24740

23. dCTP deaminase, EC 3.5.4.13
   dCTP + H2O + H+ => dUTP + Ammonium  (cytoplasm)
   Genes: HMPREF1306_RS11050 or WP_004151145.1

24. Nucleoside-Diphosphate Kinase (ATP:dUDP), EC 2.7.4.6
   ATP + dUDP <=> ADP + dUTP  (cytoplasm)
   Genes: HMPREF1306_RS09335 or WP_004144312.1

25. Nucleoside-Diphosphate Kinase (ATP:dCDP), EC 2.7.4.6
   ATP + dCDP <=> ADP + dCTP  (cytoplasm)
   Genes: HMPREF1306_RS09335 or WP_004144312.1

26. UTPcytidine 5-phosphotransferase, EC 2.7.1.48
   Cytidine + UTP => CMP + H+ + UDP  (cytoplasm)
   Genes: HMPREF1306_RS11045 or WP_002912442.1 or WP_004181132.1 or HMPREF1306_RS07900

27. Nucleoside-Diphosphate Kinase (ATP:UDP), EC 2.7.4.6
   ATP + UDP <=> ADP + UTP  (cytoplasm)
   Genes: HMPREF1306_RS09335 or WP_004144312.1

28. ribonucleoside-triphosphate reductase (UTP), EC 1.17.4.2
   Reduced thioredoxin + UTP => dUTP + H2O + Oxidized thioredoxin  (cytoplasm)
   Genes: HMPREF1306_RS24740

29. Ribonucleoside-Diphosphate Reductase (CDP), EC 1.17.4.1
   CDP + Reduced thioredoxin => dCDP + H2O + Oxidized thioredoxin  (cytoplasm)
   Genes: HMPREF1306_RS10345 or (HMPREF1306_RS08650 and HMPREF1306_RS08655 and HMPREF1306_RS08645) or HMPREF1306_RS10350

30. Cytidylate Kinase (dCMP), EC 2.7.4.13, 2.7.4.14, 2.7.4.25
   ATP + dCMP <=> ADP + dCDP  (cytoplasm)
   Genes: WP_002898160.1 or HMPREF1306_RS18830

31. Deoxyguanylate Kinase (dGMP:ATP), EC 2.7.4.12, 2.7.4.13, 2.7.4.8
   ATP + dGMP <=> ADP + dGDP  (cytoplasm)
   Genes: HMPREF1306_RS03835 or WP_002922664.1 or HMPREF1306_RS25475 or HMPREF1306_RS25475 or WP_002922664.1 or HMPREF1306_RS03835

32. Nucleoside-Diphosphate Kinase (ATP:dGDP), EC 2.7.4.6
   ATP + dGDP <=> ADP + dGTP  (cytoplasm)
   Genes: HMPREF1306_RS09335 or WP_004144312.1

33. Nucleoside triphosphate tripolyhydrolase, EC 3.1.5.1
   dGTP + H2O => Deoxyguanosine + triphosphate(5-)  (cytoplasm)
   Genes: WP_004145871.1

34. adenylate kinase (Inorganic triphosphate), EC 2.7.4.3
   AMP + triphosphate(5-) <=> ADP + Diphosphate  (cytoplasm)
   Genes: WP_002892184.1 or WP_004180132.1 or HMPREF1306_RS21515

35. Deoxyuridine Kinase (ATP:Deoxyuridine), EC 2.7.1.145, 2.7.1.21
   ATP + Deoxyuridine => ADP + dUMP + H+  (cytoplasm)
   Genes: WP_002910100.1 or HMPREF1306_RS12545 or WP_002915158.1

36. Thymidylate Synthase, EC 2.1.1.45
   dUMP + 5,10-Methylenetetrahydrofolate => 7,8-Dihydrofolate + dTMP  (cytoplasm)

37. DTMP Kinase, EC 2.7.4.12, 2.7.4.13, 2.7.4.9
   ATP + dTMP => ADP + dTDP  (cytoplasm)
   Genes: WP_002900674.1 or HMPREF1306_RS17990

38. Nucleoside-Diphosphate Kinase (ATP:dTDP), EC 2.7.4.6
   ATP + dTDP <=> ADP + dTTP  (cytoplasm)
   Genes: HMPREF1306_RS09335 or WP_004144312.1

39. ATP:dUMP Phosphotransferase, EC 3.2.1.18
   ATP + dUMP <=> ADP + dUDP  (cytoplasm)
   Genes: HMPREF1306_RS25475 or WP_002922664.1 or HMPREF1306_RS03835

40. Deoxyuridine Phosphorylase, EC 2.4.2.1, 2.4.2.2, 2.4.2.3, 2.4.2.4
   Deoxyuridine + phosphate <=> 2-Deoxy-D-ribose 1-phosphate + uracil  (cytoplasm)
   Genes: HMPREF1306_RS23810 or WP_002887789.1

41. guanosine-5-triphosphate,3-diphosphate diphosphatase, EC 3.6.1.40
   Guanosine 3-diphosphate 5-triphosphate + H2O => H+ + phosphate + Guanosine 3,5-bis(diphosphate)  (cytoplasm)
   Genes: HMPREF1306_RS02515 or WP_002883220.1

42. guanosine-3,5-bis(diphosphate) 3-diphosphatase, EC 3.1.7.2
   H2O + Guanosine 3,5-bis(diphosphate) => GDP + Diphosphate  (cytoplasm)
   Genes: HMPREF1306_RS03825 or HMPREF1306_RS08050

43. Inosine hydrolase, EC 3.2.2.8
   H2O + Inosine => Hypoxanthine + D-ribose  (cytoplasm)
   Genes: HMPREF1306_RS23615 or HMPREF1306_RS14065 or WP_004173907.1

44. Nucleoside-Diphosphate Kinase (ATP:GDP), EC 2.7.4.6
   ATP + GDP <=> ADP + GTP  (cytoplasm)
   Genes: HMPREF1306_RS09335 or WP_004144312.1

45. Nucleoside-Diphosphate Kinase (ATP:DIDP), EC 2.7.4.6
   ATP + dIDP <=> ADP + dITP(4-)  (cytoplasm)
   Genes: WP_004144312.1

46. ATP:nucleoside-phosphate phosphotransferase
   ATP + Nucleoside phosphate <=> ADP + Nucleoside diphosphate  (cytoplasm)
   Genes: HMPREF1306_RS25475 or WP_002922664.1 or HMPREF1306_RS03835

47. 5-Nucleotidase (dAMP), EC 3.1.3.5, 3.1.3.89
   dAMP(2-) + H2O => 2-deoxyadenosine + phosphate  (cytoplasm)
   Genes: HMPREF1306_RS02735 or HMPREF1306_RS21490

48. Deoxyadenosine Deaminase, EC 3.5.4.4
   2-deoxyadenosine + H2O + H+ => Deoxyinosine + Ammonium  (cytoplasm)
   Genes: WP_004151209.1 or HMPREF1306_RS13830

49. 5-Nucleotidase (AMP), EC 3.1.3.5
   AMP + H2O => Adenosine + phosphate  (cytoplasm)
   Genes: HMPREF1306_RS21490 or HMPREF1306_RS02735

50. Adenosine Kinase, EC 2.7.1.20, 2.7.1.74
   Adenosine + ATP => ADP + AMP + H+  (cytoplasm)
   Genes: WP_002888649.1 or HMPREF1306_RS23260

51. 5-Nucleotidase (dGMP), EC 3.1.3.5, 3.1.3.89
   dGMP + H2O => Deoxyguanosine + phosphate  (cytoplasm)
   Genes: HMPREF1306_RS21490 or HMPREF1306_RS02735

52. 3, 5-Cyclic-Nucleotide Phosphodiesterase, EC 3.1.4.17, 3.1.4.35
   3,5-cyclic GMP(1-) + H2O => GMP + H+  (cytoplasm)
   Genes: HMPREF1306_RS06525 or HMPREF1306_RS24570

53. Guanylate Kinase (GMP:ATP), EC 2.7.4.8
   ATP + GMP <=> ADP + GDP  (cytoplasm)
   Genes: HMPREF1306_RS25475 or HMPREF1306_RS03835 or WP_002922664.1 or HMPREF1306_RS25475 or WP_002922664.1 or HMPREF1306_RS03835

54. guanylate kinase (GMPdATP), EC 2.7.4.8
   dATP + GMP <=> dADP + GDP  (cytoplasm)
   Genes: HMPREF1306_RS03835 or WP_002922664.1 or HMPREF1306_RS25475

55. Nucleoside-Diphosphate Kinase (ATP:dADP), EC 2.7.4.6
   ATP + dADP <=> ADP + dATP  (cytoplasm)
   Genes: HMPREF1306_RS09335 or WP_004144312.1

56. ATP:AMP Phosphotransferase Ec:2.7.4.11
   ATP + dAMP(2-) <=> ADP + dADP  (cytoplasm)
   Genes: HMPREF1306_RS21515 or WP_002892184.1 or WP_004180132.1

57. GMP Reductase, EC 1.7.1.7
   GMP + 2 H+ + NADPH => IMP + NADP+ + Ammonium  (cytoplasm)
   Genes: HMPREF1306_RS23255

58. Adenylosuccinate Synthase, EC 6.3.4.4
   L-aspartate + GTP + IMP => N6-(1,2-Dicarboxyethyl)-AMP + GDP + 2 H+ + phosphate  (cytoplasm)
   Genes: WP_002885665.1 or HMPREF1306_RS25075

59. IMP Dehydrogenase, EC 1.1.1.205
   H2O + IMP + NAD+ => H+ + NADH + Xanthosine 5-phosphate  (cytoplasm)
   Genes: HMPREF1306_RS09390 or WP_004151980.1

60. 5-Nucleotidase (XMP), EC 3.1.3.5
   H2O + Xanthosine 5-phosphate => phosphate + xanthosine  (cytoplasm)
   Genes: HMPREF1306_RS21490 or HMPREF1306_RS02735

61. Xanthosine hydrolase, EC 3.2.2.8
   H2O + xanthosine => D-ribose + Xanthine  (cytoplasm)
   Genes: HMPREF1306_RS14065 or HMPREF1306_RS23615

62. Guanosine Aminohydrolase, EC 3.5.4.15
   Guanosine + H2O + H+ <=> Ammonium + xanthosine  (cytoplasm)
   Genes: HMPREF1306_RS11180

63. 5-Nucleotidase (GMP), EC 3.1.3.5
   GMP + H2O => Guanosine + phosphate  (cytoplasm)
   Genes: HMPREF1306_RS02735 or HMPREF1306_RS21490

64. Guanosine ribohydrolase, EC 3.2.2.1
   Guanosine + H2O => Guanine + D-ribose  (cytoplasm)
   Genes: HMPREF1306_RS14065 or HMPREF1306_RS23615

65. guanosine kinase, EC 2.7.1.73
   ATP + Guanosine => ADP + GMP + H+  (cytoplasm)
   Genes: HMPREF1306_RS21505

66. Ribonucleoside-Diphosphate Reductase (ADP), EC 1.17.4.1
   ADP + Reduced thioredoxin => dADP + H2O + Oxidized thioredoxin  (cytoplasm)
   Genes: HMPREF1306_RS10345 or (HMPREF1306_RS08645 and HMPREF1306_RS08655 and HMPREF1306_RS08650) or HMPREF1306_RS10350

67. Ribonucleoside-Diphosphate Reductase (GDP), EC 1.17.4.1
   GDP + Reduced thioredoxin => dGDP + H2O + Oxidized thioredoxin  (cytoplasm)
   Genes: HMPREF1306_RS10345 or (HMPREF1306_RS08655 and HMPREF1306_RS08650 and HMPREF1306_RS08645) or HMPREF1306_RS10350

68. Ribonucleoside-Diphosphate Reductase (UDP), EC 1.17.4.1
   Reduced thioredoxin + UDP => dUDP + H2O + Oxidized thioredoxin  (cytoplasm)
   Genes: HMPREF1306_RS10345 or (HMPREF1306_RS08645 and HMPREF1306_RS08655 and HMPREF1306_RS08650) or HMPREF1306_RS10350

69. ribonucleoside-triphosphate reductase (ATP), EC 1.17.4.2
   ATP + Reduced thioredoxin => dATP + H2O + Oxidized thioredoxin  (cytoplasm)
   Genes: HMPREF1306_RS24740

70. ribonucleoside-triphosphate reductase (GTP), EC 1.17.4.2
   GTP + Reduced thioredoxin => dGTP + H2O + Oxidized thioredoxin  (cytoplasm)
   Genes: HMPREF1306_RS24740

71. Sulfate Adenylyltransferase, EC 2.7.7.4
   ATP + H+ + sulfate => 5-adenylyl sulfate(2-) + Diphosphate  (cytoplasm)
   Genes: HMPREF1306_RS08110 or WP_004181096.1 or HMPREF1306_RS08115

72. Adenylyl-Sulfate Kinase, EC 2.7.1.25
   5-adenylyl sulfate(2-) + ATP => ADP + H+ + Phosphoadenosine phosphosulfate  (cytoplasm)
   Genes: HMPREF1306_RS08120

73. Thymidine Kinase (ATP:Thymidine), EC 2.7.1.145, 2.7.1.21
   ATP + Thymidine => ADP + dTMP + H+  (cytoplasm)
   Genes: WP_002910100.1 or HMPREF1306_RS12545 or WP_002915158.1

74. UMP Kinase, EC 2.7.4.14, 2.7.4.22, 2.7.4.4
   ATP + UMP <=> ADP + UDP  (cytoplasm)
   Genes: HMPREF1306_RS21515 or WP_004180132.1 or WP_002892184.1 or HMPREF1306_RS25475 or HMPREF1306_RS03835 or WP_002922664.1

75. ITPcytidine 5-phosphotransferase, EC 2.7.4.14
   Cytidine + ITP(3-) => CMP + H+ + IDP(3-)  (cytoplasm)
   Genes: HMPREF1306_RS18830 or WP_002898160.1 or WP_004181132.1 or HMPREF1306_RS07900

76. Nucleoside-Diphosphate Kinase (ATP:IDP), EC 2.7.4.6
   ATP + IDP(3-) <=> ADP + ITP(3-)  (cytoplasm)
   Genes: HMPREF1306_RS09335 or WP_004144312.1